AGORA2 Salmonella enterica subsp enterica serovar Enteritidis str 648904 3 6: Histidine metabolism
Organism: Salmonella enterica subsp enterica serovar Enteritidis str 648904 3 6
19 reactions and 27 genes.

- ATP + 5-Phospho-alpha-D-ribose 1-diphosphate → Diphosphate + 1-(5-Phosphoribosyl)-ATP in the cytosol. ATP phosphoribosyltransferase (EC 2.4.2.17), encoded by 984227.3.4625_1.peg. MetaNetX MNXR68424.
- Water + 1-(5-Phosphoribosyl)-ATP → proton + Diphosphate + 1-(5-Phosphoribosyl)-AMP in the cytosol. phosphoribosyl-ATP pyrophosphatase (EC 3.6.1.31), encoded by 984227.3.4618_5_4.peg. MetaNetX MNXR4426.
- Water + 1-(5-Phosphoribosyl)-AMP → 1-(5-Phosphoribosyl)-5-[(5-phosphoribosylamino)methylideneamino]imidazole-4-carboxamide in the cytosol. phosphoribosyl-AMP cyclohydrolase (EC 3.5.4.19), encoded by 984227.3.4618_5_4.peg. MetaNetX MNXR4424.
- 1-(5-Phosphoribosyl)-5-[(5-phosphoribosylamino)methylideneamino]imidazole-4-carboxamide ⇌ 5-[(5-phospho-1-deoxyribulos-1-ylamino)methylideneamino]-1-(5-phosphoribosyl)imidazole-4-carboxamide in the cytosol. 1-(5-phosphoribosyl)-5-[(5-phosphoribosylamino)methylideneamino)imidazole-4-carboxamide isomerase (EC 5.3.1.16), encoded by 984227.3.4620_6.peg. MetaNetX MNXR4439.
- L-glutamine + 5-[(5-phospho-1-deoxyribulos-1-ylamino)methylideneamino]-1-(5-phosphoribosyl)imidazole-4-carboxamide → 5-Amino-1-(5-Phospho-D-ribosyl)imidazole-4-carboxamide + D-erythro-1-(Imidazol-4-yl)glycerol 3-phosphate + L-glutamate + proton in the cytosol. Imidazole-glycerol-3-phosphate synthase (EC 2.4.2.-), encoded by 984227.3.4621_7.peg. MetaNetX MNXR31741.
- D-erythro-1-(Imidazol-4-yl)glycerol 3-phosphate → Water + 3-(Imidazol-4-yl)-2-oxopropyl phosphate in the cytosol. imidazoleglycerol-phosphate dehydratase (EC 4.2.1.19), encoded by 984227.3.4622_11_8.peg. MetaNetX MNXR3090.
- 2-Oxoglutarate + L-Histidinol phosphate ⇌ L-glutamate + 3-(Imidazol-4-yl)-2-oxopropyl phosphate in the cytosol. Histidinol-phosphate aminotransferase (EC 2.6.1.9), encoded by 984227.3.4623_9.peg. MetaNetX MNXR31722.
- Water + L-Histidinol phosphate → L-Histidinol + hydrogenphosphate in the cytosol. histidinol-phosphatase (EC 3.1.3.15), encoded by 984227.3.4622_11_8.peg. MetaNetX MNXR2969.
- Water + L-Histidinol + 2 Nicotinamide adenine dinucleotide → 3 proton + L-histidine + 2 Nicotinamide adenine dinucleotide - reduced in the cytosol. histidinol dehydrogenase (EC 1.1.1.23), encoded by 984227.3.4624_15.peg. MetaNetX MNXR2968.
- L-histidine → Ammonium + Urocanate in the cytosol. Histidase (EC 4.3.1.3), encoded by WP_001721909.1 or SEEE0436_RS34335. MetaNetX MNXR83116.
- Water + Urocanate → 4-Imidazolone-5-propanoate in the cytosol. Urocanase (EC 4.2.1.49), encoded by WP_001722314.1 or SEEE0436_RS46900. KEGG R02914; MetaNetX MNXR105150.
- 4-Imidazolone-5-propanoate + Water → N-Formimidoyl-L-glutamate + proton in the cytosol. Imidazolonepropionase (EC 3.5.2.7), encoded by SEEE0436_RS35165 or WP_001249485.1. Rhea 23663; KEGG R02288; MetaNetX MNXR100896.
- N-Formimidoyl-L-glutamate + Water + proton → Formamide + L-glutamate in the cytosol. formimidoylglutamase (EC 3.5.3.8), encoded by SEEE0436_RS35160 or SEEE0436_RS35545. MetaNetX MNXR33152.
- proton + L-histidine → Carbon dioxide + Histamine in the cytosol. Histidine Decarboxylase (EC 4.1.1.22, 4.1.1.28), encoded by SEEE0436_RS29985 or WP_001005548.1. Rhea 20843; KEGG R01167; MetaNetX MNXR100581.
- L-Histidinol + Nicotinamide adenine dinucleotide ⇌ proton + L-Histidinal + Nicotinamide adenine dinucleotide - reduced in the cytosol. L-histidinol:NAD+ oxidoreductase, encoded by (WP_000009620.1 or SEEE0436_RS47090) or (WP_000009620.1 or SEEE0436_RS47090). MetaNetX MNXR58251.
- Water + L-Histidinal + Nicotinamide adenine dinucleotide → 2 proton + L-histidine + Nicotinamide adenine dinucleotide - reduced in the cytosol. L-histidinal:NAD+ oxidoreductase, encoded by (SEEE0436_RS47090 or WP_000009620.1) or (SEEE0436_RS47090 or WP_000009620.1). MetaNetX MNXR59227.
- Water + imidazole-4-acetaldehyde + Nicotinamide adenine dinucleotide → 2 proton + imidazol-4-ylacetate + Nicotinamide adenine dinucleotide - reduced in the cytosol. Imidazole Acetaldeyde Dehydrogenase (EC 1.2.1.3), encoded by WP_000183988.1 or SEEE0436_RS38665 or WP_001286397.1 or WP_000153505.1. Rhea 31062; KEGG R04065; MetaNetX MNXR95745.
- Water + Indole-3-acetamide → indole-3-acetate + Ammonium in the cytosol. iad[c] amidohydrolase (EC 3.5.1.4), encoded by SEEE0436_RS38290 or SEEE0436_RS25905. MetaNetX MNXR81679.
- Water + N-Formyl-L-aspartate ⇌ L-aspartate + Formate in the cytosol. N-Formyl-L-aspartate amidohydrolase, encoded by WP_000106464.1 or SEEE0436_RS46140.